One subsystem of Mada85 (Talon-Jost/SynCom), a genome-scale metabolic model of an organism or community that the file does not name: 7 reactions and 4 genes.

1. L-Cysteine hydrogen-sulfide-lyase (deaminating; pyruvate-forming), EC 4.4.1.1, 4.2.1.15
   H2O + L-Cysteine => H+ + Pyruvate + NH3 + H2S  (cytosol)
   Genes: gnl_DSMZ_unitig_0_quiver_consensus_1164917_1166221 or gnl_DSMZ_unitig_0_quiver_consensus_1931995_1930985 or gnl_DSMZ_unitig_0_quiver_consensus_2573318_2572194 or gnl_DSMZ_unitig_0_quiver_consensus_966678_965632

2. L-Cystine L-Cysteine-lyase (deaminating), EC 4.4.1.1, 4.2.1.15
   H2O + L-Cystine <=> Pyruvate + NH3 + Thiocysteine  (cytosol)
   Genes: gnl_DSMZ_unitig_0_quiver_consensus_1164917_1166221 or gnl_DSMZ_unitig_0_quiver_consensus_1931995_1930985 or gnl_DSMZ_unitig_0_quiver_consensus_2573318_2572194 or gnl_DSMZ_unitig_0_quiver_consensus_966678_965632

3. Cystathionine L-homocysteine-lyase (deaminating), EC 4.4.1.13, 4.4.1.6, 4.4.1.8
   H2O + Cystathionine => Pyruvate + NH3 + Homocysteine  (cytosol)
   Genes: gnl_DSMZ_unitig_0_quiver_consensus_1164917_1166221 or gnl_DSMZ_unitig_0_quiver_consensus_1931995_1930985 or gnl_DSMZ_unitig_0_quiver_consensus_2573318_2572194 or gnl_DSMZ_unitig_0_quiver_consensus_966678_965632

4. Selenocystathionine L-homocysteine-lyase (deaminating), EC 4.4.1.13, 4.4.1.6, 4.4.1.8
   H2O + Selenocystathionine => Pyruvate + NH3 + Selenohomocysteine  (cytosol)
   Genes: gnl_DSMZ_unitig_0_quiver_consensus_1164917_1166221 or gnl_DSMZ_unitig_0_quiver_consensus_1931995_1930985 or gnl_DSMZ_unitig_0_quiver_consensus_2573318_2572194 or gnl_DSMZ_unitig_0_quiver_consensus_966678_965632

5. S-Alkyl-L-cysteine alkylthiol-lyase (deaminating), EC 4.4.1.13, 4.4.1.6, 4.4.1.8
   H2O + H+ + S-Alkyl-L-cysteine => Pyruvate + NH3 + Alkyl thiol  (cytosol)
   Genes: gnl_DSMZ_unitig_0_quiver_consensus_1164917_1166221 or gnl_DSMZ_unitig_0_quiver_consensus_1931995_1930985 or gnl_DSMZ_unitig_0_quiver_consensus_2573318_2572194 or gnl_DSMZ_unitig_0_quiver_consensus_966678_965632

6. RS-CH2-CH(NH3+)COO- thiol-lyase (deaminating), EC 4.4.1.13, 4.4.1.6, 4.4.1.8
   H2O + H+ + S-Aryl-L-cysteine => Pyruvate + NH3 + RSH  (cytosol)
   Genes: gnl_DSMZ_unitig_0_quiver_consensus_1164917_1166221 or gnl_DSMZ_unitig_0_quiver_consensus_1931995_1930985 or gnl_DSMZ_unitig_0_quiver_consensus_2573318_2572194 or gnl_DSMZ_unitig_0_quiver_consensus_966678_965632

7. L-cystathionine L-homocysteine-lyase (deaminating; pyruvate-forming), EC 4.4.1.13, 4.4.1.6, 4.4.1.8
   H2O + (2R)-2-azaniumyl-4-{[(2R)-2-azaniumyl-2-carboxylatoethyl]sulfanyl}butanoate => Pyruvate + NH3 + Homocysteine  (cytosol)
   Genes: gnl_DSMZ_unitig_0_quiver_consensus_1164917_1166221 or gnl_DSMZ_unitig_0_quiver_consensus_1931995_1930985 or gnl_DSMZ_unitig_0_quiver_consensus_2573318_2572194 or gnl_DSMZ_unitig_0_quiver_consensus_966678_965632

Subsystem: glucosinolate biosynthesis from dihomomethionine